699036.5 (emmamglass/PATHGENN): fatty acid beta-oxidation II (peroxisome)
Organism: Clostridioides difficile CF5
3 reactions and 6 genes.
The model file names no subsystems; reactions are grouped by the subsystem or pathway that their identifiers have in BiGG, VMH, KEGG or MetaCyc, so a group may be only a fragment of its pathway.
Gene identifiers with a prefix, such as nth:Nther_1881, appear to be sequence matches in KEGG and can belong to other species.

reaction | equation | compartment | EC | gene rule | PMID
rxn35693_c: Acyl-Coa Oxidase | Hexanoyl-CoA + O2 -> (2E)-Hexenoyl-CoA + H2O2 | cytosol | 1.3.3.6 | nth:Nther_1881 or psyt:DSAG12_01122 or acac:EYQ97_00785 or cdf:CD630_10540 or fnu:FN1424 or ctc:CTC_01387 | -
rxn35692_c: Acyl-Coa Oxidase | Myristoyl-CoA + O2 -> (2E)-Tetradecenoyl-CoA + H2O2 | cytosol | 1.3.3.6 | psyt:DSAG12_01122 | -
rxn35691_c: Acyl-Coa Oxidase | O2 + Palmitoyl-CoA -> (2E)-Hexadecenoyl-CoA + H2O2 | cytosol | 1.3.3.6 | psyt:DSAG12_01122 | -

Genes: nth:Nther_1881, psyt:DSAG12_01122, acac:EYQ97_00785, cdf:CD630_10540, fnu:FN1424, ctc:CTC_01387